One subsystem of 487521.10 (emmamglass/ProbioticsAndWomensHealth), a genome-scale metabolic model of Mycobacterium intracellulare ATCC 13950: 9 reactions and 29 genes.
The model file names no subsystems; reactions are grouped by the subsystem or pathway that their identifiers have in BiGG, VMH, KEGG or MetaCyc, so a group may be only a fragment of its pathway.
The model names genes by KEGG entries, such as mia:OCU_15790. These are probably homologs, not this organism's own genes.

1. ATP:selenate adenylyltransferase, EC 2.7.7.4
   Selenate + ATP <-> Adenylylselenate + PPi  (cytosol)
   Genes: mia:OCU_15790 or azz:DEW08_13305 or brk:CWS35_01960 or nio:NITINOP_1277 or mit:OCO_15360 or gak:X907_0578 or pmob:HG718_01310 or mit:OCO_12330 or mee:DA075_27050 or anc:GBB76_10480

2. Hydrogen selenide:NADP+ oxidoreductase, EC 1.8.1.-, 1.8.1.9
   Selenite + 3 NADPH + 4 H+ <-> 3 H2O + 3 NADP + Selenide  (cytosol)
   Genes: nad:NCTC11293_04798 or cceu:CBR64_10230 or mia:OCU_31490 or nja:NSJP_3239 or cyj:Cyan7822_1813 or mia:OCU_51350 or mia:OCU_21510 or mia:OCU_42700 or myn:MyAD_13165

3. Selenide,Water Dikinase, EC 2.7.9.3
   Selenide + H2O + ATP <-> Selenophosphate + Phosphate + AMP + H+  (cytosol)
   Genes: spot:G6548_02460 or let:O77CONTIG1_03744 or boo:E2K80_09035

4. methaneselenol:NADP+ oxidoreductase, EC 1.8.1.9
   Methylselenic acid + 2 NADPH + 3 H+ <-> Methaneselenol + 2 H2O + 2 NADP  (cytosol)
   Genes: nad:NCTC11293_04798 or cceu:CBR64_10230 or mia:OCU_31490 or nja:NSJP_3239 or cyj:Cyan7822_1813 or mia:OCU_51350 or mia:OCU_21510 or mia:OCU_42700 or myn:MyAD_13165

5. Se-methyl-L-selenocysteine methaneselenol-lyase (deaminating; pyruvate-forming), EC 4.4.1.16
   Se-Methylselenocysteine + H2O <-> NH3 + Pyruvate + Methaneselenol  (cytosol)
   Genes: mia:OCU_36940

6. Selenocystathionine L-homocysteine-lyase (deaminating), EC 4.4.1.8
   H2O + Selenocystathionine <-> NH3 + Pyruvate + Selenohomocysteine  (cytosol)
   Genes: tta:Theth_1508 or mia:OCU_21190

7. 5-methyltetrahydropteroyltri-L-glutamate:L-selenohomocysteine Se-methyltransferase, EC 2.1.1.13, 2.1.1.14
   5-Methyltetrahydropteroyltri-L-glutamate + Selenohomocysteine <-> Selenomethionine + Tetrahydropteroyltri-L-glutamate  (cytosol)
   Genes: mit:OCO_11660 or daa:AKL17_2636 or mit:OCO_23810

8. Selenomethionine methanethiol-lyase (deaminating), EC 4.4.1.1, 4.4.1.11
   Selenomethionine + H2O <-> Methaneselenol + NH3 + 2-Oxobutyrate  (cytosol)
   Genes: mia:OCU_36940

9. O-phosphorylhomoserine phosphate-lyase (adding selenocysteine), EC 2.5.1.48
   Selenocysteine + O-Phosphorylhomoserine <-> Selenocystathionine + Phosphate  (cytosol)
   Genes: mia:OCU_11070

Genes: mia:OCU_15790, azz:DEW08_13305, brk:CWS35_01960, nio:NITINOP_1277, mit:OCO_15360, gak:X907_0578, pmob:HG718_01310, mit:OCO_12330, mee:DA075_27050, anc:GBB76_10480, spot:G6548_02460, let:O77CONTIG1_03744, boo:E2K80_09035, nad:NCTC11293_04798, cceu:CBR64_10230, mia:OCU_31490, nja:NSJP_3239, cyj:Cyan7822_1813, mia:OCU_51350, mia:OCU_21510, mia:OCU_42700, myn:MyAD_13165, mia:OCU_11070, mit:OCO_11660, daa:AKL17_2636, mit:OCO_23810, tta:Theth_1508, mia:OCU_21190, mia:OCU_36940

Subsystem: Selenocompound metabolism